Geobacillus_kaustophilus_HTA426_SEED_model (yw595/SEED): Pyruvate metabolism I: anaplerotic reactions, PEP
Organism: Geobacillus kaustophilus HTA426
5 reactions and 6 genes.

1. (S)-Malate:NADP+ oxidoreductase(oxaloacetate-decarboxylating), EC 1.1.1.39
   NAD + L-Malate => NADH + CO2 + Pyruvate  (cytosol)
   Genes: peg.383

2. Pyruvate:carbon-dioxide ligase (ADP-forming), EC 6.4.1.1
   ATP + Pyruvate + H2CO3 <=> ADP + Phosphate + Oxaloacetate + H+  (cytosol)
   Genes: peg.2059

3. ATP:oxaloacetate carboxy-lyase (transphosphorylating), EC 4.1.1.49
   ATP + Oxaloacetate + H+ => ADP + CO2 + Phosphoenolpyruvate  (cytosol)
   Genes: peg.2653

4. ATP:pyruvate O2-phosphotransferase, EC 2.7.1.40
   ATP + Pyruvate <=> ADP + Phosphoenolpyruvate  (cytosol)
   Genes: (peg.2894) or (peg.3017)

5. (S)-Malate:NADP+ oxidoreductase(oxaloacetate-decarboxylating), EC 1.1.1.39
   NADP + L-Malate => NADPH + CO2 + Pyruvate  (cytosol)
   Genes: peg.289